C5-Branched dibasic acid metabolism - Rhodococcus erythropolis PR4
KEGG pathway rer00660
Organism: Rhodococcus erythropolis PR4 (Prokaryotes > Bacteria > Actinomycetota > Rhodococcus)
The steps and any description are KEGG's general ones. This genome's genes are matched to them by orthology.
Class: Metabolism > Carbohydrate metabolism

## Isoleucine biosynthesis, pyruvate => 2-oxobutanoate (module M00535, partly present)
1) Pyruvate => (R)-2-Methylmalate. Reaction R07399. No gene is listed for this step.
2) (R)-2-Methylmalate <=> 2-Methylmaleate. (R)-2-Methylmalate <=> 2-Methylmaleate + H2O (R03896, EC 4.2.1.35). Catalysed by 3-isopropylmalate/(R)-2-methylmalate dehydratase large subunit: leuC (RER_24080); 3-isopropylmalate/(R)-2-methylmalate dehydratase small subunit: leuD (RER_24090).
3) 2-Methylmaleate <=> D-erythro-3-Methylmalate. 2-Methylmaleate + H2O <=> D-erythro-3-Methylmalate (R03898, EC 4.2.1.35). Catalysed by 3-isopropylmalate/(R)-2-methylmalate dehydratase large subunit: leuC; 3-isopropylmalate/(R)-2-methylmalate dehydratase small subunit: leuD.
4) D-erythro-3-Methylmalate <=> 2-Oxobutanoate. 2-Oxobutanoate + CO2 + NADH + H+ <=> D-erythro-3-Methylmalate + NAD+ (R00994, EC 1.1.1.85). Catalysed by 3-isopropylmalate dehydrogenase: leuB (RER_24010), RER_33170.

## Further reactions
Pyruvate => Parapyruvate. Parapyruvate <=> 2 Pyruvate (R00008, EC 4.1.3.17). Catalysed by 4-hydroxy-4-methyl-2-oxoglutarate aldolase: RER_03060.
Pyruvate => (S)-2-Acetolactate. (S)-2-Acetolactate + CO2 <=> 2 Pyruvate (R00226, EC 2.2.1.6). Catalysed by acetolactate synthase I/II/III large subunit: ilvB (RER_23970), RER_52180, RER_59500; acetolactate synthase I/III small subunit: ilvN (RER_23980).
Itaconate <=> Itaconyl-CoA. ATP + Itaconate + CoA <=> ADP + Orthophosphate + Itaconyl-CoA (R02404, EC 6.2.1.5). Catalysed by succinyl-CoA synthetase alpha subunit: sucD (RER_44280); succinyl-CoA synthetase beta subunit: sucC (RER_44290).
Itaconyl-CoA <=> Itaconate. Succinyl-CoA + Itaconate <=> Succinate + Itaconyl-CoA (R02407, EC 2.8.3.-). Catalysed by itaconate CoA-transferase: RER_52090.
(S)-2-Methylmalate <=> (3S)-Citramalyl-CoA. Succinyl-CoA + (S)-2-Methylmalate <=> Succinate + (3S)-Citramalyl-CoA (R03154, EC 2.8.3.22). Catalysed by itaconate CoA-transferase: RER_52090.
